One subsystem of SRR9219977.asm1 (Gibbons-Lab/2021_microbiome_course_data), a genome-scale metabolic model of an organism or community that the file does not name: 12 reactions and 11 genes.
The model file names no subsystems; reactions are grouped by the subsystem or pathway that their identifiers have in BiGG, VMH, KEGG or MetaCyc, so a group may be only a fragment of its pathway.

1. Folate reductase, EC 1.5.1.3
   Folate + NADPH + H+ → 7,8-Dihydrofolate + NADP+  (cytosol)
   Genes: k141_448_96

2. Formate-tetrahydrofolate ligase, EC 6.3.4.3
   ATP + Formate + 5,6,7,8-Tetrahydrofolate → 10-Formyltetrahydrofolate + ADP + Phosphate  (cytosol)
   Genes: k141_114_233 or k141_448_325

3. Methenyltetrahydrofolate cyclohydrolase, EC 1.5.1.15, 3.5.4.9
   H2O + 5,10-Methenyltetrahydrofolate ⇌ 10-Formyltetrahydrofolate + H+  (cytosol)
   Genes: k141_114_233 or k141_448_325

4. Glycine Cleavage System, EC 1.4.4.2, 1.8.1.4, 2.1.2.10
   Glycine + NAD+ + 5,6,7,8-Tetrahydrofolate → CO2 + 5,10-Methylenetetrahydrofolate + NADH + Ammonium  (cytosol)
   Genes: k141_255_45 or (k141_114_533 and k141_255_45)

5. Methylenetetrahydrofolate dehydrogenase (NADP), EC 1.5.1.5
   5,10-Methylenetetrahydrofolate + NADP+ ⇌ 5,10-Methenyltetrahydrofolate + NADPH  (cytosol)
   Genes: k141_114_233 or k141_448_325

6. Methenyltetrahydrofolate cyclohydrolase, EC 1.5.1.15, 3.5.4.9
   H2O + 5,10-Methenyltetrahydrofolate → 10-Formyltetrahydrofolate + H+  (cytosol)
   Genes: k141_114_233

7. Tetrahydrofolate aminomethyltransferase, EC 2.1.2.10
   H2O + 5,10-Methenyltetrahydrofolate → 5-Formyltetrahydrofolate + H+  (cytosol)
   Genes: k141_114_479

8. 5 formethyltetrahydrofolate cyclo ligase, EC 6.3.3.2
   5-Formyltetrahydrofolate + ATP → ADP + 5,10-Methenyltetrahydrofolate + Phosphate  (cytosol)
   Genes: k141_448_204

9. Methylenetetrahydrofolate dehydrogenase  NAD, EC 1.5.1.15
   5,10-Methylenetetrahydrofolate + NAD+ → 5,10-Methenyltetrahydrofolate + NADH  (cytosol)
   Genes: k141_114_233

10. 5 10 methylenetetrahydrofolatereductase  NADPH, EC 1.5.1.20
   2 H+ + 5,10-Methylenetetrahydrofolate + NADPH → 5-Methyltetrahydrofolate + NADP+  (cytosol)
   Genes: k141_114_329

11. 2-amino-4-hydroxy-6-hydroxymethyldihydropteridine diphosphokinase
   2 Amino 4 hydroxy 6 hydroxymethyl 7 8 dihydropteridine + ATP → 2 Amino 4 hydroxy 6 hydroxymethyl 7 8 dihydropteridine diphosphate + AMP + H+  (cytosol)
   Genes: k141_448_73 or k141_448_74 or k141_448_75

12. Dihydropteroate synthase, EC 2.5.1.15
   2 Amino 4 hydroxy 6 hydroxymethyl 7 8 dihydropteridine diphosphate + 4-Aminobenzoate → Dihydropteroate + Diphosphate  (cytosol)
   Genes: k141_448_74

Subsystem: Folate Metabolism